Model Exported from COBRA Toolbox (emilpaulitz/PCM): starch degradation
Organism: an organism or community that the file does not name
6 reactions and 9 genes.

reaction | equation | compartment | EC | gene rule | PMID
bAMY1_h: amylase | H2O, water + Starch, X+5 glucose units → Maltose + Starch, X+3 glucose units | chloroplast | 3.2.1.1, 3.2.1.2 | (ATAre_2_1G61950 and At2g32290) or (ATAre_2_1G61950 and ATAre_2_3G32990) or (ATAre_2_1G61950 and ATAre_2_4G10550) or (ATAre_2_1G61950 and At4g15210) or (ATAre_2_1G61950 and At4g17090) or (ATAre_2_1G61950 and At5g18670) | -
DPE12_h: disproportionating enzyme | Maltose + Starch, X+1 glucose units → Glucose + Starch, X+2 glucose units | chloroplast | 2.4.1.25 | ATAre_2_5G62950 | -
DPE13_h: disproportionating enzyme | Maltose + Starch, X+2 glucose units → Glucose + Starch, X+3 glucose units | chloroplast | 2.4.1.25 | ATAre_2_5G62950 | -
bAMY2_h: amylase | H2O, water + Starch, X+3 glucose units → Maltose + Starch, X+1 glucose units | chloroplast | 3.2.1.1, 3.2.1.2 | (ATAre_2_1G61950 and At2g32290) or (ATAre_2_1G61950 and ATAre_2_3G32990) or (ATAre_2_1G61950 and ATAre_2_4G10550) or (ATAre_2_1G61950 and At4g15210) or (ATAre_2_1G61950 and At4g17090) or (ATAre_2_1G61950 and At5g18670) | -
DPE11_h: disproportionating enzyme | 2 Starch, X+3 glucose units → Glucose + Starch, X+5 glucose units | chloroplast | 2.4.1.25 | ATAre_2_5G62950 | -
StP1_h: (starch) phosphorylase | Orthophosphate + Starch, X+2 glucose units → Glucose 1-phosphate + Starch, X+1 glucose units | chloroplast | 3.2.1.1, 2.4.1.1 | ATAre_2_1G61950 and At3g46970 | -